One subsystem of Ralstonia solanacearum (kerima01/FluxAnalysis_Ralstonia), a genome-scale metabolic model of Ralstonia solanacearum: 8 reactions and 16 genes.

1. phosphoglycerate_dehydrogenase
   NAD+ + 3 Phospho D glycerate <-> proton H + Nicotinamide adenine dinucleotide reduced + 3_Phosphohydroxypyruvate  (cytoplasm)
   Genes: RSc0016 or RSp0505

2. phosphoserine transaminase reversible
   L_Glutamate + 3_Phosphohydroxypyruvate <-> O Phospho L serine + 2_Oxoglutarate  (cytoplasm)
   Genes: RSc0903

3. phosphoserine phosphatase L serine, EC 3.1.3.3
   H2O + O Phospho L serine -> Phosphate + L_Serine  (cytoplasm)
   Genes: RSc1640

4. Seryl tRNA synthetase, EC 6.1.1.11
   ATP + L_Serine + tRNA Ser -> Diphosphate + AMP + L Seryl tRNA Ser  (cytoplasm)
   Genes: RSc2337 and RS03460 and RS04528 and RS01162

5. Seryl tRNA synthetase selenocystein, EC 6.1.1.11
   ATP + L_Serine + tRNA SeCys -> Diphosphate + L Seryl tRNA Sec + AMP  (cytoplasm)
   Genes: RSc2337

6. glycine hydroxymethyltransferase reversible, EC 2.1.2.1
   L_Serine + 5 6 7 8 Tetrahydrofolate <-> H2O + 5 10 Methylenetetrahydrofolate + Glycine  (cytoplasm)
   Genes: RSp0055 or RSc0729

7. Glycyl tRNA synthetase, EC 6.1.1.14
   tRNA Gly + ATP + Glycine -> Diphosphate + Glycyl tRNA Gly + AMP  (cytoplasm)
   Genes: (RS01509 and RSc0526 and RS05586 and RSc0524 and RS04003) or (RS01509 and RSc0526 and RS05586 and RS04004 and RSc0524)

8. glycine hydroxymethyltransferase thfglu reversible
   Tetrahydrofolyl_triglutamate + L_Serine <-> H2O + Glycine + 5 10 methylenetetrahydropteroyltriglutamate  (cytoplasm)
   Genes: RSp0055 or RSc0729

Genes: RS01509, RSc0526, RS05586, RSc0524, RS04003, RS04004, RSc2337, RS03460, RS04528, RS01162, RSc1640, RSc0016, RSp0505, RSp0055, RSc0729, RSc0903

Subsystem: Glycine and serine biosynthesis